Reactions with no subsystem in an organism or community that the file does not name (part 2 of 2)
Subsystem of GCA_051201525.1 (dienerlab/2026_strain_course), a genome-scale metabolic model of an organism or community that the file does not name. It holds 367 reactions and 72 genes.

158. Lead (Pb+2) ABC transporter (rxn10344_c0)
   H2O [cytosol] + ATP [cytosol] + Pb [cytosol] → Phosphate [cytosol] + H+ [cytosol] + ADP [cytosol] + Pb [extracellular space]
   Genes: CP170812_1_1503 or CP170812_1_802

159. potassium sodium antiporter (rxn10820_c0)
   Na+ [extracellular space] + K+ [cytosol] ⇌ Na+ [cytosol] + K+ [extracellular space]
   Genes: CP170812_1_1530 or CP170812_1_1934 or CP170812_1_2317 or CP170812_1_2318

160. L-arabinose transport via ABC system (rxn10822_c0)
   H2O [cytosol] + ATP [cytosol] + D-Arabinose [extracellular space] → Phosphate [cytosol] + H+ [cytosol] + ADP [cytosol] + D-Arabinose [cytosol]
   Genes: CP170812_1_1680 or CP170812_1_2322 or CP170812_1_2501

161. ATP phosphohydrolase (polar-amino-acid-importing) (rxn10862_c0), EC 3.6.3.21
   H2O [cytosol] + ATP [cytosol] + Glycine [extracellular space] → Phosphate [cytosol] + H+ [cytosol] + ADP [cytosol] + Glycine [cytosol]

162. ATP phosphohydrolase (polar-amino-acid-importing) (rxn10883_c0), EC 3.6.3.21
   H2O [cytosol] + ATP [cytosol] + L-Serine [extracellular space] → Phosphate [cytosol] + H+ [cytosol] + ADP [cytosol] + L-Serine [cytosol]
   Genes: CP170812_1_1920 or CP170812_1_2342 or CP170812_1_2714 or CP170812_1_2716 or CP170812_1_847 or CP170812_1_970

163. L-serine via sodium symport (periplasm) (rxn09247_c0)
   Na+ [extracellular space] + L-Serine [extracellular space] ⇌ L-Serine [cytosol] + Na+ [cytosol]

164. L-serine hydro-lyase (adding indole; L-tryptophan-forming) (rxn00474_c0), EC 4.2.1.122
   L-Serine + indol → H2O + L-Tryptophan  (cytosol)

165. L-tryptophan transport in via proton symport (rxn05663_c0), EC 2.A.3.1.-
   H+ [extracellular space] + L-Tryptophan [extracellular space] ⇌ H+ [cytosol] + L-Tryptophan [cytosol]

166. rxn11140 (rxn11140_c0)
   H2O [cytosol] + ATP [cytosol] + Maltodextrin [extracellular space] → Phosphate [cytosol] + H+ [cytosol] + ADP [cytosol] + Maltodextrin [cytosol]
   Genes: CP170812_1_1680 or CP170812_1_2721 or CP170812_1_580

167. transport of fumarate [extraorganism-cytosol](secondary symport) (rxn12423_c0)
   H+ [extracellular space] + Fumarate [periplasm] ⇌ H+ [cytosol] + Fumarate [cytosol]
   Genes: CP170812_1_2725

168. Transport of dicarboxylates, extracellular (rxn05561_c0), EC 2.A.56.-.-
   2 H+ [extracellular space] + Fumarate [extracellular space] ⇌ 2 H+ [cytosol] + Fumarate [cytosol]
   Genes: CP170812_1_2725

169. FUMt3 (rxn10901_c0)
   Fumarate [cytosol] + H+ [extracellular space] → H+ [cytosol] + Fumarate [extracellular space]
   Genes: CP170812_1_2725

170. transport of l-tyrosine [extraorganism-cytosol](secondary symport) (rxn12459_c0)
   H+ [extracellular space] + L-Tyrosine [periplasm] ⇌ H+ [cytosol] + L-Tyrosine [cytosol]
   Genes: CP170812_1_1486

171. TYRt6 (rxn05301_c0), EC 2.A.3.1.-
   H+ [extracellular space] + L-Tyrosine [extracellular space] ⇌ H+ [cytosol] + L-Tyrosine [cytosol]
   Genes: CP170812_1_1486

172. L-tyrosine transport in via proton antiport (vacuolar) (rxn13411_c0)
   L-Tyrosine [cytosol] + H+ [extracellular space] → H+ [cytosol] + L-Tyrosine [extracellular space]
   Genes: CP170812_1_1486

173. transport of fe+2 [extraorganism-cytosol](secondary symport) (rxn12504_c0)
   H+ [extracellular space] + Fe2+ [periplasm] → H+ [cytosol] + Fe2+ [cytosol]

174. Transport of Fe2+ (rxn08473_c0)
   H+ [extracellular space] + Fe2+ [extracellular space] ⇌ H+ [cytosol] + Fe2+ [cytosol]

175. iron (Fe+2) transport out via proton antiport (periplasm) (rxn08474_c0)
   H+ [extracellular space] + Fe2+ [cytosol] → H+ [cytosol] + Fe2+ [extracellular space]

176. iron (II) transport via ABC system (rxn05555_c0)
   H2O [cytosol] + ATP [cytosol] + Fe2+ [extracellular space] → Phosphate [cytosol] + H+ [cytosol] + ADP [cytosol] + Fe2+ [cytosol]
   Genes: CP170812_1_1503 or CP170812_1_2664 or CP170812_1_2890 or CP170812_1_579 or CP170812_1_802

177. Taurine transport via proton symport (rxn12554_c0)
   H+ [extracellular space] + Taurine [extracellular space] ⇌ H+ [cytosol] + Taurine [cytosol]
   Genes: CP170812_1_2725

178. Taurine:2-oxoglutarate aminotransferase (rxn01233_c0), EC 2.6.1.55
   2-Oxoglutarate + Taurine → L-Glutamate + Sulfoacetaldehyde  (cytosol)

179. Itaconate transport via proton symport (rxn12562_c0)
   2 H+ [extracellular space] + Itaconate [extracellular space] ⇌ 2 H+ [cytosol] + Itaconate [cytosol]
   Genes: CP170812_1_2725

180. NADH-Ubiquinone Oxidoreductase (Na+ translocating) (rxn13753_c0)
   H+ [cytosol] + NADH [cytosol] + 2 Na+ [cytosol] + Ubiquinone-8 [cytosol] → NAD [cytosol] + 2 Na+ [extracellular space] + Ubiquinol-8 [cytosol]
   Genes: CP170812_1_111 or CP170812_1_1420 or CP170812_1_1530 or CP170812_1_2051 or CP170812_1_2317 or CP170812_1_2522 or CP170812_1_2725 or CP170812_1_348 or CP170812_1_430

181. 4-Aminobutyrate transport via ABC system (rxn13794_c0)
   H2O [cytosol] + ATP [cytosol] + GABA [extracellular space] → Phosphate [cytosol] + H+ [cytosol] + ADP [cytosol] + GABA [cytosol]
   Genes: CP170812_1_1680 or CP170812_1_2721 or CP170812_1_580

182. D-mannose transport via ABC system (rxn13849_c0)
   H2O [cytosol] + ATP [cytosol] + D-Mannose [extracellular space] → Phosphate [cytosol] + H+ [cytosol] + ADP [cytosol] + D-Mannose [cytosol]
   Genes: CP170812_1_2721 or CP170812_1_580 or CP170812_1_880

183. D-mannitol transport via ABC system (rxn13853_c0)
   H2O [cytosol] + ATP [cytosol] + D-Mannitol [extracellular space] → Phosphate [cytosol] + H+ [cytosol] + ADP [cytosol] + D-Mannitol [cytosol]
   Genes: CP170812_1_1680 or CP170812_1_2721 or CP170812_1_580

184. folate ABC transporter (rxn90019_c0)
   H2O [cytosol] + ATP [cytosol] + Folate [extracellular space] → Phosphate [cytosol] + H+ [cytosol] + ADP [cytosol] + Folate [cytosol]
   Genes: CP170812_1_2854 or CP170812_1_2855

185. N acetylgalactosamine via PTS (rxn90046_c0)
   H+ [cytosol] + Phosphoenolpyruvate [cytosol] + N-Acetyl-D-chondrosamine [extracellular space] → Pyruvate [cytosol] + N-Acetyl-D-galactosamine 6-phosphate [cytosol]

186. H2Ot5 (rxn05319_c0)
   H2O [extracellular space] ⇌ H2O [cytosol]

187. Ammonia transport via diffusion (rxn05466_c0)
   NH3 [extracellular space] ⇌ NH3 [cytosol]

188. CO2 transporter via diffusion (rxn05467_c0)
   CO2 [extracellular space] ⇌ CO2 [cytosol]

189. O2 transport via diffusion (rxn05468_c0)
   O2 [extracellular space] ⇌ O2 [cytosol]

190. 5-Methylthio-D-ribose transport in/out via proton symport (rxn05481_c0)
   H+ [extracellular space] + 5-Methylthio-D-ribose [extracellular space] ⇌ H+ [cytosol] + 5-Methylthio-D-ribose [cytosol]

191. acetate reversible transport via proton symport (rxn05488_c0), EC 2.A.1.13.-
   H+ [extracellular space] + Acetate [extracellular space] ⇌ H+ [cytosol] + Acetate [cytosol]

192. propionate transp or t in via proton symp or t (rxn05634_c0), EC 2.A.20.-.-
   H+ [extracellular space] + Propionate [extracellular space] ⇌ H+ [cytosol] + Propionate [cytosol]

193. Urea transport via facilitate diffusion (rxn05667_c0)
   Urea [extracellular space] ⇌ Urea [cytosol]

194. (R)-Propane-1,2-diol transport via diffusion (extracellular to periplasm) (rxn07919_c0)
   (R)-1,2-Propanediol [cytosol] ⇌ (R)-1,2-Propanediol [extracellular space]

195. (S)-Propane-1,2-diol transport via diffusion (extracellular to periplasm) (rxn07921_c0)
   1,2-Propanediol [cytosol] ⇌ 1,2-Propanediol [extracellular space]

196. Cyanide transport via diffusion (extracellular to periplasm) (rxn08276_c0)
   HCN [cytosol] ⇌ HCN [extracellular space]

197. Dimethyl sulfoxide transport via diffusion (extracellular to periplasm) (rxn08358_c0)
   DMSO [cytosol] ⇌ DMSO [extracellular space]

198. Dimethyl sulfide transport via diffusion (extracellular to periplasm) (rxn08359_c0)
   Methyl sulfide [cytosol] ⇌ Methyl sulfide [extracellular space]

199. ethanol transport via diffusion (extracellular to periplasm) (rxn08428_c0)
   Ethanol [cytosol] ⇌ Ethanol [extracellular space]

200. Glyceraldehyde transport via diffusion (extracellular to periplasm) (rxn08635_c0)
   D-Glyceraldehyde [cytosol] ⇌ D-Glyceraldehyde [extracellular space]

201. hydrogen peroxide transport via diffusion (external) (rxn08685_c0)
   H2O2 [cytosol] ⇌ H2O2 [extracellular space]

202. h2s transport (periplasm) (rxn08689_c0)
   H+ [cytosol] + H2S [cytosol] ⇌ H+ [extracellular space] + H2S [extracellular space]

203. hydrogen transport via diffusion (extracellular to periplasm) (rxn08691_c0)
   H2 [cytosol] ⇌ H2 [extracellular space]

204. Indole transport via diffusion (extracellular to periplasm) (rxn08751_c0)
   indol [cytosol] ⇌ indol [extracellular space]

205. molybdate transport via diffusion (extracellular to periplasm) (rxn08956_c0)
   Molybdate [cytosol] ⇌ Molybdate [extracellular space]

206. nitrious oxide transport via diffusion (extracellular to periplasm) (rxn08966_c0)
   Nitrous oxide [cytosol] ⇌ Nitrous oxide [extracellular space]

207. nitric oxide transport via diffusion (extracellular to periplasm) (rxn09008_c0)
   NO [cytosol] ⇌ NO [extracellular space]

208. propanal transport via diffusion (extracellular to periplasm) (rxn09169_c0)
   Propanal [cytosol] ⇌ Propanal [extracellular space]

209. Trimethylamine N-oxide transport via diffusion (extracellular to periplasm) (rxn09317_c0)
   (CH3)3NO [cytosol] ⇌ (CH3)3NO [extracellular space]

210. Methanethiol Transport (rxn10470_c0)
   MTTL [extracellular space] ⇌ MTTL [cytosol]

211. Methane Transport (rxn10471_c0)
   Methane [extracellular space] ⇌ Methane [cytosol]

212. CO transporter via diffusion (rxn10480_c0)
   H+ [extracellular space] + CO [cytosol] ⇌ H+ [cytosol] + CO [extracellular space]

213. Methanol diffusion (rxn10570_c0)
   Methanol [extracellular space] ⇌ Methanol [cytosol]

214. methanol:NAD+ oxidoreductase (rxn00430_c0), EC 1.1.1.244
   NAD + Methanol ⇌ H+ + NADH + Formaldehyde  (cytosol)

215. formaldehyde transport via diffusion (extracellular to periplasm) (rxn08461_c0)
   Formaldehyde [cytosol] ⇌ Formaldehyde [extracellular space]

216. formaldehyde thf binding (rxn12217_c0)
   Tetrahydrofolate + Formaldehyde → H2O + 5-10-Methylenetetrahydrofolate  (cytosol)

217. Nitrogen exchange, diffusion (rxn10577_c0)
   N2 [extracellular space] ⇌ N2 [cytosol]

218. Ex16 (rxn31154_c0)
   hn [extracellular space] ⇌ hn [cytosol]

219. TrnRxn_cpd03662 (rxn39175_c0)
   n-Butanol [cytosol] ⇌ n-Butanol [extracellular space]

220. Acetone diffusion (rxn90022_c0)
   Acetone [cytosol] ⇌ Acetone [extracellular space]

221. rxn90023_c0
   1,3-Propanediol [cytosol] ⇌ 1,3-Propanediol [extracellular space]

222. skatole diffusion (rxn90147_c0)
   Skatole [extracellular space] ⇌ Skatole [cytosol]

223. Butyrate transport via proton symport, reversible (rxn05683_c0)
   H+ [extracellular space] + Butyrate [extracellular space] ⇌ H+ [cytosol] + Butyrate [cytosol]

224. carbonate hydro-lyase (carbon-dioxide-forming) (rxn00102_c0), EC 4.2.1.1
   H+ + H2CO3 ⇌ H2O + CO2  (cytosol)

225. 4-methyl-2-oxopentanoate:NAD+ oxidoreductase (CoA-mehtylpropanoylating) (rxn01207_c0), EC 1.2.1.25
   NAD + CoA + 4MOP → CO2 + NADH + Isovaleryl-CoA  (cytosol)

226. b-ketoacyl synthetase (Iso-C17:0) (rxn05275_c0)
   17 H+ + 12 NADPH + 6 Malonyl-CoA + Isovaleryl-CoA → 5 H2O + 6 CO2 + 12 NADP + 7 CoA + fa11  (cytosol)

227. ATP:dTMP phosphotransferase (rxn01513_c0), EC 2.7.4.13, 2.7.4.12
   H+ + ATP + dTMP ⇌ ADP + dTDP  (cytosol)

228. trehalose transport via PEP:Pyr PTS (rxn02005_c0)
   Phosphoenolpyruvate [cytosol] + TRHL [extracellular space] → Pyruvate [cytosol] + Trehalose 6-phosphate [cytosol]

229. UDPglucose:D-glucose-6-phosphate 1-alpha-D-glucosyltransferase (rxn15362_c0), EC 2.4.1.15
   UDP-glucose + 6-O-phosphonato-alpha-D-glucopyranose ⇌ UDP + Trehalose 6-phosphate  (cytosol)

230. ATP:pantetheine-4'-phosphate adenylyltransferase (rxn02175_c0), EC 2.7.7.3
   ATP + Phosphopantetheine ⇌ PPi + Dephospho-CoA  (cytosol)

231. ATP:dephospho-CoA 3'-phosphotransferase (rxn00100_c0), EC 2.7.1.24
   ATP + Dephospho-CoA → H+ + ADP + CoA  (cytosol)

232. L-glutamate 5-semialdehyde dehydratase (spontaneous) (rxn02374_c0)
   L-Glutamate5-semialdehyde → H2O + H+ + 1-Pyrroline-5-carboxylate  (cytosol)

233. L-Proline:NAD+ 5-oxidoreductase (rxn00929_c0), EC 1.5.1.2
   2 H+ + NADH + 1-Pyrroline-5-carboxylate → NAD + L-Proline  (cytosol)

234. (2S,3S)-3-hydroxy-2-methylbutanoyl-CoA:NAD+ oxidoreductase (rxn02933_c0), EC 1.1.1.178
   NAD + 2-methyl-3-hydroxy-butyryl-CoA ⇌ H+ + NADH + 2-Methylacetoacetyl-CoA  (cytosol)

235. alpha-ribazole 5-phosphate phosphatase (rxn03150_c0), EC 3.1.3.73
   H2O + alpha-Ribazole 5'-phosphate → Phosphate + alpha-Ribazole  (cytosol)

236. Riboflavin permease (rxn05224_c0)
   Riboflavin [extracellular space] ⇌ Riboflavin [cytosol]

237. ATP:riboflavin 5'-phosphotransferase (rxn00392_c0), EC 2.7.1.26
   ATP + Riboflavin → H+ + ADP + FMN  (cytosol)

238. ATP:FMN adenylyltransferase (rxn00122_c0), EC 2.7.7.2
   ATP + FMN ⇌ PPi + FAD  (cytosol)

239. cob(II)yrinic acid-a,c-diamide:FMN oxidoreductase (rxn11650_c0), EC 2.5.1.17
   2 Cob(II)yrinate diamide + FMNH2 ⇌ 3 H+ + FMN + 2 Cob(I)yrinate diamide  (cytosol)

240. Riboflavin-5-phosphate phosphohydrolase (acid optimum) (rxn00391_c0), EC 3.1.3.2, 3.1.3.1
   H2O + FMN → Phosphate + Riboflavin  (cytosol)

241. b-ketoacyl synthetase (Anteiso-C17:0) (rxn05276_c0)
   17 H+ + 12 NADPH + 6 Malonyl-CoA + 2-Methylbutyryl-CoA → 5 H2O + 6 CO2 + 12 NADP + 7 CoA + fa12  (cytosol)

242. Pantothenate reversible transport via proton symport (rxn05308_c0)
   H+ [extracellular space] + PAN [extracellular space] ⇌ H+ [cytosol] + PAN [cytosol]

243. ATP:pantothenate 4'-phosphotransferase (rxn12510_c0), EC 2.7.1.33
   ATP + PAN → H+ + ADP + 4-phosphopantothenate  (cytosol)

244. chorismate transport in/out via proton symport (rxn05519_c0)
   H+ [extracellular space] + Chorismate [extracellular space] ⇌ H+ [cytosol] + Chorismate [cytosol]

245. Chorismate hydroxymutase (rxn01258_c0), EC 5.4.4.2, 5.4.99.6
   Chorismate ⇌ Isochorismate  (cytosol)

246. menaquinone biosynthesis protein-related (rxn04675_c0), EC 2.2.1.9
   H+ + 2-Oxoglutarate + Isochorismate → CO2 + Pyruvate + SHCHC  (cytosol)

247. (1R,6R)-6-hydroxy-2-succinylcyclohexa-2,4-diene-1-carboxylate hydrolyase (2-succinylbenzoate-forming) (rxn02832_c0), EC 4.2.1.113
   SHCHC → H2O + Succinylbenzoate  (cytosol)

248. O-Succinylbenzoate:CoA ligase (AMP-forming) (rxn02831_c0), EC 6.2.1.26
   ATP + CoA + Succinylbenzoate → PPi + H+ + AMP + Succinylbenzoyl-CoA  (cytosol)

249. O-Succinylbenzoyl-CoA 1,4-dihydroxy-2-naphthoate-lyase (rxn02898_c0), EC 4.1.3.36
   Succinylbenzoyl-CoA → CoA + 1-4-Dihydroxy-2-naphthoate  (cytosol)

250. 1,4-dihydroxy-2-naphthoate octaprenyltransferase (rxn08333_c0), EC 2.5.1.74
   1-4-Dihydroxy-2-naphthoate + Farnesylfarnesylgeraniol → PPi + CO2 + 2-Demethylmenaquinol 8  (cytosol)

251. S-adenosylmethione:2-demthylmenaquinole methyltransferase (menaquinone 8) (rxn08130_c0), EC 2.1.1.163
   S-Adenosyl-L-methionine + 2-Demethylmenaquinol 8 → H+ + S-Adenosyl-homocysteine + Menaquinol 8  (cytosol)

252. S-Adenosyl-L-homocysteine homocysteinylribohydrolase (rxn00143_c0), EC 3.2.2.9
   H2O + S-Adenosyl-homocysteine ⇌ Adenine + S-Ribosylhomocysteine  (cytosol)

253. S-(5-deoxy-D-ribos-5-yl)-L-homocysteine homocysteine-lyase (rxn00955_c0), EC 4.4.1.21
   H2O + S-Ribosylhomocysteine ⇌ Homocysteine + D-Ribose  (cytosol)

254. D-ribose transport out via ABC system (rxn05644_c0), EC 3.A.1.2.-
   H2O [cytosol] + ATP [cytosol] + D-Ribose [cytosol] → Phosphate [cytosol] + H+ [cytosol] + ADP [cytosol] + D-Ribose [extracellular space]
   Genes: CP170812_1_2322 or CP170812_1_2501

255. monosaccharide-transporting ATPase (rxn05160_c0), EC 3.6.3.17
   H2O [cytosol] + ATP [cytosol] + D-Ribose [extracellular space] → Phosphate [cytosol] + H+ [cytosol] + ADP [cytosol] + D-Ribose [cytosol]
   Genes: CP170812_1_2322 or CP170812_1_2501

256. precorrin-6Y C5,15-methyltransferase (decarboxylating) (rxn04051_c0), EC 2.1.1.132
   2 S-Adenosyl-L-methionine + Cobalt-precorrin 6B ⇌ H+ + CO2 + 2 S-Adenosyl-homocysteine + Cobalt-precorrin 8  (cytosol)

257. Chorismate pyruvatemutase (rxn01256_c0), EC 5.4.99.5
   Chorismate → Prephenate  (cytosol)

258. Prephenate:NAD+ oxidoreductase(decarboxylating) (rxn01268_c0), EC 1.3.1.12
   NAD + Prephenate → CO2 + NADH + p-hydroxyphenylpyruvate  (cytosol)

259. prephenate hydro-lyase (decarboxylating; phenylpyruvate-forming) (rxn01000_c0), EC 4.2.1.51
   H+ + Prephenate → H2O + CO2 + Phenylpyruvate  (cytosol)

260. phenylpyruvate carboxy-lyase (phenylacetaldehyde-forming) (rxn01003_c0), EC 4.1.1.43
   H+ + Phenylpyruvate → CO2 + alpha-Tolualdehyde  (cytosol)

261. Phenyllactate:NAD+ oxidoreductase (rxn00997_c0), EC 1.1.1.110
   NAD + PLCT ⇌ H+ + NADH + Phenylpyruvate  (cytosol)

262. sucrose transport via PEP:Pyr PTS (rxn05655_c0)
   Phosphoenolpyruvate [cytosol] + Sucrose [extracellular space] → Pyruvate [cytosol] + 6-Phosphosucrose [cytosol]

263. Sucrose 6-phosphate fructohydrolase (rxn02760_c0), EC 3.2.1.26, 3.2.1.48
   H2O + 6-Phosphosucrose → D-glucose-6-phosphate + D-Fructose  (cytosol)

264. D-Glucitol:NAD+ 2-oxidoreductase (rxn00634_c0), EC 1.1.1.14
   NAD + Sorbitol ⇌ H+ + NADH + D-Fructose  (cytosol)

265. R06102 (rxn15584_c0), EC 3.2.1.26, 3.2.1.48
   H2O + 6-Phosphosucrose → 6-O-phosphonato-alpha-D-glucopyranose + FRUCTOSE  (cytosol)

266. 1,2 diacylglycerol transport via flipping (periplasm to cytoplasm, n-C18:0) (rxn07917_c0)
   1,2-Diacyl-sn-glycerol dioctadecanoyl [extracellular space] ⇌ 1,2-Diacyl-sn-glycerol dioctadecanoyl [cytosol]

267. stearoyl-UDP-glucosyltransferase (monoglucosyl) (rxn10282_c0)
   UDP-glucose + 1,2-Diacyl-sn-glycerol dioctadecanoyl ⇌ UDP + Monoglucosyl-1,2 distearoylglycerol  (cytosol)

268. stearoyl-UDP-glucosyltransferase (diglucosyl) (rxn10273_c0)
   UDP-glucose + Monoglucosyl-1,2 distearoylglycerol ⇌ UDP + Diglucosyl-1,2 distearoylglycerol  (cytosol)

269. (2E,6E)-farnesyl-diphosphate:isopentenyl-diphosphate farnesyltranstransferase (adding 5 isopentenyl units) (rxn09037_c0), EC 2.5.1.90
   5 Isopentenyldiphosphate + Farnesyldiphosphate → 5 PPi + 5 H+ + Farnesylfarnesylgeraniol  (cytosol)

270. Undecaprenyl diphosphate synthase (rxn09345_c0), EC 2.5.1.31
   8 Isopentenyldiphosphate + Farnesyldiphosphate → 8 PPi + 8 H+ + Bactoprenyl diphosphate  (cytosol)

271. Transport of nicotinamide mononucleotide, extracellular (rxn09670_c0)
   H+ [extracellular space] + Nicotinamide ribonucleotide [extracellular space] ⇌ H+ [cytosol] + Nicotinamide ribonucleotide [cytosol]

272. ATP:nicotinamide-nucleotide adenylyltransferase (rxn00105_c0), EC 2.7.7.18
   ATP + Nicotinamide ribonucleotide ⇌ PPi + NAD  (cytosol)

273. Nicotinamide ribonucleotide phosphohydrolase (rxn01670_c0), EC 3.1.3.5
   H2O + Nicotinamide ribonucleotide → Phosphate + N-Ribosylnicotinamide  (cytosol)

274. NAD kinase (dCTP) (rxn10059_c0), EC 2.7.1.23
   NAD + dCTP → H+ + NADP + dCDP  (cytosol)

275. CoA transporter (rxn10832_c0)
   CoA [extracellular space] ⇌ CoA [cytosol]

276. rxn11337 (rxn11337_c0)
   H+ [extracellular space] + Phenylalanine [extracellular space] ⇌ H+ [cytosol] + L-Phenylalanine [cytosol]

277. Glutathione transport via proton symport (rxn12539_c0)
   H+ [extracellular space] + GSH [extracellular space] ⇌ H+ [cytosol] + GSH [cytosol]

278. Cellobiose transport via proton symport (rxn12598_c0)
   H+ [extracellular space] + CELB [extracellular space] ⇌ H+ [cytosol] + CELB [cytosol]

279. Pyridoxal transport (rxn12666_c0)
   Pyridoxal [extracellular space] ⇌ Pyridoxal [cytosol]

280. ATP:pyridoxal 5'-phosphotransferase (rxn00124_c0), EC 2.7.1.35
   ATP + Pyridoxal → H+ + ADP + Pyridoxal phosphate  (cytosol)

281. ATP:D-ribose-5-phosphate diphosphotransferase (rxn15108_c0), EC 2.7.6.1
   ATP + alpha-D-Ribose 5-phosphate → H+ + AMP + PRPP  (cytosol)

282. Siroheme transport via ABC system (rxn90020_c0)
   H2O [cytosol] + ATP [cytosol] + Siroheme [extracellular space] → Phosphate [cytosol] + H+ [cytosol] + ADP [cytosol] + Siroheme [cytosol]

283. NADP+ 2'-phosphohydrolase (rxn00088_c0), EC 3.1.3.2, 3.1.3.1
   H2O + NADP → Phosphate + NAD  (cytosol)

284. 3-Phospho-D-glycerate:NAD+ 2-oxidoreductase (rxn01101_c0), EC 1.1.1.95
   NAD + 3-Phosphoglycerate ⇌ H+ + NADH + 3-Phosphonooxypyruvate  (cytosol)

285. 4-amino-4-deoxychorismate pyruvate-lyase (rxn03841_c0), EC 4.1.3.38
   ADC → H+ + Pyruvate + ABEE  (cytosol)

286. formate transport in via proton symport (rxn05559_c0)
   H+ [extracellular space] + Formate [extracellular space] ⇌ H+ [cytosol] + Formate [cytosol]

287. rxn11742 (rxn11742_c0), EC 1.1.1.153
   2 NADP + Tetrahydrobiopterin ⇌ 2 H+ + 2 NADPH + 6-Pyruvoyltetrahydropterin  (cytosol)

288. Adenosine 5'-monophosphate phosphohydrolase (rxn00132_c0), EC 3.1.3.5
   H2O + AMP → Phosphate + Adenosine  (cytosol)

289. hypoxanthine:NAD+ oxidoreductase (rxn01297_c0), EC 1.17.1.4
   H2O + NAD + HYXN ⇌ H+ + NADH + XAN  (cytosol)

290. Xanthine ion-coupled transport (rxn05202_c0), EC 2.A.40.-.-
   H+ [extracellular space] + XAN [extracellular space] ⇌ H+ [cytosol] + XAN [cytosol]

291. Homoisocitrate hydro-lyase (rxn03034_c0), EC 4.2.1.114
   Homoisocitrate ⇌ H2O + cis-Homoaconitate  (cytosol)

292. 2-Hydroxybutane-1,2,4-tricarboxylate hydro-lyase (rxn02466_c0), EC 4.2.1.114
   Homocitrate ⇌ H2O + cis-Homoaconitate  (cytosol)

293. UTP:alpha-D-glucose-1-phosphate uridylyltransferase (rxn00213_c0), EC 2.7.7.64, 2.7.7.9
   UTP + Glucose-1-phosphate ⇌ PPi + UDP-glucose  (cytosol)

294. (1R,2S)-1-hydroxybutane-1,2,4-tricarboxylate:NAD+ oxidoreductase (decarboxylating) (rxn01419_c0), EC 1.1.1.87, 1.1.1.286
   NAD + Homoisocitrate → CO2 + NADH + 2-Oxoadipate  (cytosol)

295. 2-oxoadipate dehydrogenase complex (rxn01418_c0), EC 1.8.1.4
   H+ + NAD + CoA + 2-Oxoadipate → CO2 + NADH + Glutaryl-CoA  (cytosol)

296. 2-Oxoglutarate dehydrogenase complex (rxn08094_c0), EC 1.8.1.4
   2-Oxoglutarate + NAD + CoA → CO2 + NADH + Succinyl-CoA  (cytosol)

297. transport of p-hydroxybenzoate [extraorganism-cytosol](secondary symport) (rxn12433_c0)
   H+ [extracellular space] + 4-Hydroxybenzoate [periplasm] ⇌ H+ [cytosol] + 4-Hydroxybenzoate [cytosol]

298. 4-Hydroxybenzoate:CoA ligase (AMP-forming) (rxn00964_c0), EC 6.2.1.27
   ATP + CoA + 4-Hydroxybenzoate → PPi + AMP + 4-Hydroxybenzoyl-CoA  (cytosol)

299. 4-fluorobenzoyl CoA fluorohydrolase (rxn07906_c0), EC 3.8.1.7
   H2O + 4-Fluorobenzoyl-CoA ⇌ H+ + 4-Hydroxybenzoyl-CoA + F-  (cytosol)

300. 2'-Deoxycytidine 5'-monophosphate phosphohydrolase (rxn01218_c0), EC 3.1.3.5
   H2O + dCMP → Phosphate + Deoxycytidine  (cytosol)

301. Transport of N-acetylglucosamine, extracellular (rxn12630_c0)
   H+ [extracellular space] + N-Acetyl-D-glucosamine [extracellular space] ⇌ H+ [cytosol] + N-Acetyl-D-glucosamine [cytosol]

302. (S)-3-Hydroxy-3-methylglutaryl-CoA hydro-lyase (trans-3-methylglutaconyl-CoA-forming) (rxn01504_c0), EC 4.2.1.18
   HMG-CoA ⇌ H2O + 3-Methylglutaconyl-CoA  (cytosol)

303. 3-Methylcrotonoyl-CoA:carbon-dioxide ligase (ADP-forming) (rxn02889_c0), EC 6.4.1.4
   ATP + H2CO3 + Dimethylacryloyl-CoA → Phosphate + H+ + ADP + 3-Methylglutaconyl-CoA  (cytosol)

304. rxn02261 (rxn02261_c0), EC 3.1.2.4
   H2O + 3-Hydroxypropanoyl-CoA → 2 H+ + CoA + Hydracrylic acid  (cytosol)

305. 3-hydroxypropanoate:NAD+ oxidoreductase (rxn01174_c0), EC 1.1.1.59
   NAD + Hydracrylic acid ⇌ H+ + NADH + 3-Oxopropanoate  (cytosol)

306. rxn04782 (rxn04782_c0), EC 4.2.1.155
   H+ + 3-Oxopropanoate → CO2 + Acetaldehyde  (cytosol)

307. 2'-Deoxyguanosine 5'-monophosphate phosphohydrolase (rxn01445_c0), EC 3.1.3.5
   H2O + dGMP → Phosphate + Deoxyguanosine  (cytosol)

308. Xanthosine 5'-phosphate phosphohydrolase (rxn01961_c0), EC 3.1.3.5
   H2O + XMP → Phosphate + Xanthosine  (cytosol)

309. Galactitol:NAD+ 2-oxidoreductase (rxn02095_c0), EC 1.1.1.16
   NAD + Dulcose ⇌ H+ + NADH + D-Tagatose  (cytosol)

310. Nicotinate D-ribonucleotide phosphohydrolase (rxn02400_c0), EC 3.1.3.5
   H2O + Nicotinate ribonucleotide → Phosphate + Nicotinate D-ribonucleoside  (cytosol)

311. precorrin-6A reductase (rxn04050_c0), EC 1.3.1.54
   H+ + NADPH + Cobalt-precorrin 6 ⇌ NADP + Cobalt-precorrin 6B  (cytosol)

312. Enoyl-CoA hydratase (rxn11152_c0), EC 4.2.1.17
   H2O + H+ + Methacrylyl-CoA ⇌ 3-Hydroxyisobutyryl-CoA  (cytosol)

313. D-ribose-5-phosphate aldose-ketose-isomerase (rxn15114_c0), EC 5.3.1.6
   alpha-D-Ribose 5-phosphate ⇌ D-Ribulose5-phosphate  (cytosol)

314. (R)-Prunasin beta-D-glucohydrolase (rxn15343_c0), EC 3.2.1.118
   H2O + (R)-Prunasin → ALPHA-D-GLUCOSE + Mandelonitrile  (cytosol)

315. 3alpha-hydroxycholanate dehydrogenase (NADP+) utilizing DCA (rxn44816_c0)
   NADP + Deoxycholate ⇌ H+ + NADPH + (5beta,12alpha)-12-hydroxy-3-oxocholan-24-oate  (cytosol)

316. ATP:(d)GMP phosphotransferase (rxn01509_c0), EC 2.7.4.8
   H+ + ATP + dGMP ⇌ ADP + dGDP  (cytosol)

317. Adonitol transport in via proton symport (rxn05685_c0)
   H+ [extracellular space] + Ribitol [extracellular space] ⇌ H+ [cytosol] + Ribitol [cytosol]

318. Ribitol:NAD+ 2-oxidoreductase (rxn01383_c0), EC 1.1.1.56
   NAD + Ribitol ⇌ H+ + NADH + D-Ribulose  (cytosol)

319. ATP:D-ribulose 5-phosphotransferase (rxn01114_c0), EC 2.7.1.16
   ATP + D-Ribulose → H+ + ADP + D-Ribulose5-phosphate  (cytosol)

320. NAD transport, nuclear through pores (rxn13361_c0)
   NAD [extracellular space] ⇌ NAD [cytosol]

321. Cytidine-5'-monophosphate phosphohydrolase (rxn00363_c0), EC 3.1.3.5
   H2O + CMP → Phosphate + Cytidine  (cytosol)

322. Isocitrate:NADP+ oxidoreductase (decarboxylating) (rxn01387_c0), EC 1.1.1.42
   NADP + Isocitrate ⇌ H+ + NADPH + Oxalosuccinate  (cytosol)

323. L-2-amino-3-oxobutanoate decarboxylation (spontaneous) (rxn02666_c0)
   H+ + L-2-Amino-acetoacetate → CO2 + Aminoacetone  (cytosol)

324. L-arogenate hydro-lyase (decarboxylating; L-phenylalanine-forming) (rxn00490_c0), EC 4.2.1.51
   H+ + Pretyrosine → H2O + CO2 + L-Phenylalanine  (cytosol)

325. 2'-Deoxyadenosine 5'-monophosphate phosphohydrolase (rxn01507_c0), EC 3.1.3.5
   H2O + dAMP → Phosphate + Deoxyadenosine  (cytosol)

326. Heme transport via ABC system (rxn05148_c0)
   H2O [cytosol] + ATP [cytosol] + Heme [extracellular space] → Phosphate [cytosol] + H+ [cytosol] + ADP [cytosol] + Heme [cytosol]
   Genes: CP170812_1_1277 or CP170812_1_203 or CP170812_1_2265 or CP170812_1_2664

327. heme-transporting ATPase (rxn09115_c0), EC 3.6.3.41
   H2O [cytosol] + ATP [cytosol] + Heme [cytosol] → Phosphate [cytosol] + H+ [cytosol] + ADP [cytosol] + Heme [extracellular space]
   Genes: CP170812_1_1277 or CP170812_1_203 or CP170812_1_2265 or CP170812_1_2664

328. zinc transport via ABC system (rxn05150_c0), EC 3.A.1.15.-, 7.2.2.s
   H2O [cytosol] + ATP [cytosol] + Zn2+ [extracellular space] → Phosphate [cytosol] + H+ [cytosol] + ADP [cytosol] + Zn2+ [cytosol]
   Genes: CP170812_1_1248 or CP170812_1_1503 or CP170812_1_802 or CP170812_1_817

329. Zn2+-exporting ATPase (rxn09388_c0), EC 3.6.3.5, 7.2.2.j
   H2O [cytosol] + ATP [cytosol] + Zn2+ [cytosol] → Phosphate [cytosol] + H+ [cytosol] + ADP [cytosol] + Zn2+ [extracellular space]
   Genes: CP170812_1_1248 or CP170812_1_1503 or CP170812_1_802 or CP170812_1_817

330. zinc (Zn+2) transport out via proton antiport (periplasm) (rxn09389_c0)
   Zn2+ [cytosol] + 2 H+ [extracellular space] ⇌ 2 H+ [cytosol] + Zn2+ [extracellular space]
   Genes: CP170812_1_104 or CP170812_1_2647

331. ATP phosphohydrolase (polar-amino-acid-importing) (rxn05151_c0), EC 3.6.3.21
   H2O [cytosol] + ATP [cytosol] + L-Lysine [extracellular space] → Phosphate [cytosol] + H+ [cytosol] + ADP [cytosol] + L-Lysine [cytosol]
   Genes: CP170812_1_1920 or CP170812_1_2342 or CP170812_1_847 or CP170812_1_970

332. L-lysine transport out via proton antiport reversible (rxn05305_c0)
   L-Lysine [cytosol] + H+ [extracellular space] → H+ [cytosol] + L-Lysine [extracellular space]
   Genes: CP170812_1_111

333. Lysine transporter (rxn08854_c0)
   L-Lysine [extracellular space] + H+ [extracellular space] ⇌ H+ [cytosol] + L-Lysine [cytosol]
   Genes: CP170812_1_111

334. ATP phosphohydrolase (polar-amino-acid-importing) (rxn05155_c0), EC 3.6.3.21, 7.4.2.1
   H2O [cytosol] + ATP [cytosol] + L-Glutamine [extracellular space] → Phosphate [cytosol] + H+ [cytosol] + ADP [cytosol] + L-Glutamine [cytosol]
   Genes: CP170812_1_2342 or CP170812_1_847 or CP170812_1_970

335. Na+ Glutamine symporter (rxn05216_c0)
   L-Glutamine [extracellular space] + Na+ [extracellular space] ⇌ L-Glutamine [cytosol] + Na+ [cytosol]
   Genes: CP170812_1_2051 or CP170812_1_430

336. L-glutamine reversible transport via proton symport (rxn09678_c0)
   L-Glutamine [extracellular space] + H+ [extracellular space] ⇌ H+ [cytosol] + L-Glutamine [cytosol]
   Genes: CP170812_1_2051 or CP170812_1_430

337. L-glutamine transport in via proton antiport (vacuolar) (rxn13301_c0)
   L-Glutamine [cytosol] + H+ [extracellular space] → H+ [cytosol] + L-Glutamine [extracellular space]
   Genes: CP170812_1_2051 or CP170812_1_430

338. Cobalt-ABC transport (rxn05166_c0)
   H2O [cytosol] + ATP [cytosol] + Co2+ [extracellular space] → Phosphate [cytosol] + H+ [cytosol] + ADP [cytosol] + Co2+ [cytosol]
   Genes: CP170812_1_1145 or CP170812_1_1503 or CP170812_1_203 or CP170812_1_2286 or CP170812_1_2664 or CP170812_1_2670 or CP170812_1_802 or CP170812_1_812 or CP170812_1_813

339. Cobalt (Co+2) ABC transporter (periplasm) (rxn08239_c0)
   H2O [cytosol] + ATP [cytosol] + Co2+ [cytosol] → Phosphate [cytosol] + H+ [cytosol] + ADP [cytosol] + Co2+ [extracellular space]
   Genes: CP170812_1_1145 or CP170812_1_1503 or CP170812_1_203 or CP170812_1_2286 or CP170812_1_2664 or CP170812_1_2670 or CP170812_1_802 or CP170812_1_812 or CP170812_1_813

340. cobalt (Co+2) transport out via proton antiport (periplasm) (rxn08240_c0)
   Co2+ [cytosol] + 2 H+ [extracellular space] ⇌ 2 H+ [cytosol] + Co2+ [extracellular space]
   Genes: CP170812_1_104 or CP170812_1_2647

341. nickel transport via ABC system (rxn05174_c0), EC 3.6.3.24, 7.2.2.i
   H2O [cytosol] + ATP [cytosol] + Ni2+ [extracellular space] → Phosphate [cytosol] + H+ [cytosol] + ADP [cytosol] + Ni2+ [cytosol]
   Genes: CP170812_1_1145 or CP170812_1_1503 or CP170812_1_203 or CP170812_1_2286 or CP170812_1_2596 or CP170812_1_2664 or CP170812_1_802 or CP170812_1_812 or CP170812_1_813

342. Nickle (Ni+2) ABC transporter (periplasm) (rxn08989_c0)
   H2O [cytosol] + ATP [cytosol] + Ni2+ [cytosol] → Phosphate [cytosol] + H+ [cytosol] + ADP [cytosol] + Ni2+ [extracellular space]
   Genes: CP170812_1_1145 or CP170812_1_1503 or CP170812_1_203 or CP170812_1_2286 or CP170812_1_2596 or CP170812_1_2664 or CP170812_1_802 or CP170812_1_812 or CP170812_1_813

343. nickle (Ni+2) transport out via proton antiport (periplasm) (rxn08990_c0)
   Ni2+ [cytosol] + 2 H+ [extracellular space] ⇌ 2 H+ [cytosol] + Ni2+ [extracellular space]
   Genes: CP170812_1_104 or CP170812_1_2647

344. nonpolar-amino-acid-transporting ATPase (rxn05179_c0), EC 3.6.3.22
   H2O [cytosol] + ATP [cytosol] + L-Isoleucine [extracellular space] → Phosphate [cytosol] + H+ [cytosol] + ADP [cytosol] + L-Isoleucine [cytosol]
   Genes: CP170812_1_2713 or CP170812_1_2714 or CP170812_1_2716

345. L-isoleucine transport in via sodium symport (rxn05241_c0)
   L-Isoleucine [extracellular space] + Na+ [extracellular space] ⇌ L-Isoleucine [cytosol] + Na+ [cytosol]
   Genes: CP170812_1_2522

346. Branched chain amino acid:H+ symporter (Isoleucine) (rxn05244_c0)
   L-Isoleucine [extracellular space] + H+ [extracellular space] ⇌ H+ [cytosol] + L-Isoleucine [cytosol]
   Genes: CP170812_1_2522

347. L-isoleucine transport in via proton antiport (vacuolar) (rxn13321_c0)
   L-Isoleucine [cytosol] + H+ [extracellular space] → H+ [cytosol] + L-Isoleucine [extracellular space]
   Genes: CP170812_1_2522

348. ATP phosphohydrolase (polar-amino-acid-importing) (rxn05237_c0), EC 3.6.3.21
   H2O [cytosol] + ATP [cytosol] + L-Cysteine [extracellular space] → Phosphate [cytosol] + H+ [cytosol] + ADP [cytosol] + L-Cysteine [cytosol]
   Genes: CP170812_1_1920 or CP170812_1_2342 or CP170812_1_847 or CP170812_1_970

349. L-cysteine export via ABC system (cytoplasm to periplasm) (rxn08280_c0)
   H2O [cytosol] + ATP [cytosol] + L-Cysteine [cytosol] → Phosphate [cytosol] + H+ [cytosol] + ADP [cytosol] + L-Cysteine [extracellular space]
   Genes: CP170812_1_1920 or CP170812_1_2342 or CP170812_1_847 or CP170812_1_970

350. L-asparagine transport in via proton symport (rxn05508_c0)
   H+ [extracellular space] + L-Asparagine [extracellular space] ⇌ H+ [cytosol] + L-Asparagine [cytosol]
   Genes: CP170812_1_2051 or CP170812_1_430

351. L-asparagine transport in via proton antiport (vacuolar) (rxn13229_c0)
   L-Asparagine [cytosol] + H+ [extracellular space] → H+ [cytosol] + L-Asparagine [extracellular space]
   Genes: CP170812_1_2051 or CP170812_1_430

352. L-asparagine transport via ABC system (periplasm) (rxn08160_c0), EC 3.6.3.21
   H2O [cytosol] + ATP [cytosol] + L-Asparagine [extracellular space] → Phosphate [cytosol] + H+ [cytosol] + ADP [cytosol] + L-Asparagine [cytosol]
   Genes: CP170812_1_2342 or CP170812_1_847 or CP170812_1_970

353. calcium efflux  via ABC system (rxn05513_c0), EC 3.6.3.-, 3.6.3.8, 7.2.2.h
   H2O [cytosol] + ATP [cytosol] + Ca2+ [cytosol] → Phosphate [cytosol] + H+ [cytosol] + ADP [cytosol] + Ca2+ [extracellular space]
   Genes: CP170812_1_802

354. calcium transport in/out via proton antiporter (rxn05514_c0), EC 2.A.19.-.-
   2 H+ [extracellular space] + Ca2+ [cytosol] ⇌ 2 H+ [cytosol] + Ca2+ [extracellular space]
   Genes: CP170812_1_104 or CP170812_1_2647

355. calcium transport via ABC system (rxn10447_c0), EC 3.6.3.-
   H2O [cytosol] + ATP [cytosol] + Ca2+ [extracellular space] → Phosphate [cytosol] + H+ [cytosol] + ADP [cytosol] + Ca2+ [cytosol]
   Genes: CP170812_1_802

356. calcium / sodium antiporter (1:1) (rxn08188_c0)
   3 Na+ [extracellular space] + Ca2+ [cytosol] → 3 Na+ [cytosol] + Ca2+ [extracellular space]
   Genes: CP170812_1_104 or CP170812_1_2647

357. Cadmium-translocating P-type ATPase (rxn05516_c0), EC 3.6.3.3, 3.6.3.46, 3.A.3.-.-
   H2O [cytosol] + ATP [cytosol] + Cd2+ [cytosol] → Phosphate [cytosol] + H+ [cytosol] + ADP [cytosol] + Cd2+ [extracellular space]
   Genes: CP170812_1_1503 or CP170812_1_2670 or CP170812_1_802

358. cadmium (Cd+2) transport out via proton antiport (periplasm) (rxn08196_c0)
   H+ [extracellular space] + Cd2+ [cytosol] ⇌ H+ [cytosol] + Cd2+ [extracellular space]

359. cadmium transport in via ABC system (rxn10453_c0)
   H2O [cytosol] + ATP [cytosol] + Cd2+ [extracellular space] → Phosphate [cytosol] + H+ [cytosol] + ADP [cytosol] + Cd2+ [cytosol]
   Genes: CP170812_1_1503 or CP170812_1_2670 or CP170812_1_802

360. Copper-transporting ATPase (rxn05528_c0), EC 3.6.3.-, 3.6.3.4, 3.A.3.-.-
   H2O [cytosol] + ATP [cytosol] + Cu2+ [cytosol] → Phosphate [cytosol] + H+ [cytosol] + ADP [cytosol] + Cu2+ [extracellular space]
   Genes: CP170812_1_1503 or CP170812_1_802

361. Copper transport via ABC system (rxn10481_c0)
   H2O [cytosol] + ATP [cytosol] + Cu2+ [extracellular space] → Phosphate [cytosol] + H+ [cytosol] + ADP [cytosol] + Cu2+ [cytosol]
   Genes: CP170812_1_1503 or CP170812_1_802

362. copper transport out via proton antiport (rxn08275_c0)
   H+ [extracellular space] + Cu2+ [cytosol] ⇌ H+ [cytosol] + Cu2+ [extracellular space]

363. Transport of succinate, extracellular (rxn05654_c0), EC 2.A.56.-.-
   2 H+ [extracellular space] + Succinate [extracellular space] ⇌ 2 H+ [cytosol] + Succinate [cytosol]
   Genes: CP170812_1_2725

364. succinate transport out via proton antiport (periplasm) (rxn09270_c0)
   Succinate [cytosol] + H+ [extracellular space] → H+ [cytosol] + Succinate [extracellular space]
   Genes: CP170812_1_2725

365. Succinate transport via ABC system (rxn10138_c0)
   H2O [cytosol] + ATP [cytosol] + Succinate [extracellular space] → Phosphate [cytosol] + H+ [cytosol] + ADP [cytosol] + Succinate [cytosol]
   Genes: CP170812_1_806

366. ATP:deoxyuridine 5'-phosphotransferase (rxn01518_c0), EC 2.7.1.145, 2.7.1.21
   ATP + Deoxyuridine → H+ + ADP + dUMP  (cytosol)

367. 2'-Deoxyuridine 5'-monophosphate phosphohydrolase (rxn01521_c0), EC 3.1.3.5
   H2O + dUMP → Phosphate + Deoxyuridine  (cytosol)